Pyrimidine synthesis in Acinetobacter baumannii AA 014
Subsystem of AGORA2 Acinetobacter baumannii AA 014, a genome-scale metabolic model of Acinetobacter baumannii AA 014, version 2.01. It holds 9 reactions and 17 genes.

1. Carbamoyl-Phosphate Synthase (Glutamine-Hydrolysing) (CBPS), EC 6.3.5.5
   2 ATP + L-glutamine + H2O + Bicarbonate => 2 ADP + Carbamoyl phosphate + L-glutamate + 2 H+ + phosphate  (cytosol)
   Genes: 903937.3.2111_4.peg or 903937.3.2112_1.peg
   Rhea 18636; KEGG R00575; MetaNetX MNXR96485

2. aspartate carbamoyltransferase (ASPCT), EC 2.1.3.2
   L-aspartate + Carbamoyl phosphate => N-Carbamoyl-L-aspartate + H+ + phosphate  (cytosol)
   Genes: 903937.3.315_5.peg
   Rhea 20016; KEGG R01397; MetaNetX MNXR96080

3. Dihydroorotase (DHORTS), EC 3.5.2.3
   (S)-dihydroorotate + H2O <=> N-Carbamoyl-L-aspartate + H+  (cytosol)
   Genes: 903937.3.316_6.peg or 903937.3.481_6.peg
   Rhea 24299; KEGG R01993; MetaNetX MNXR97428

4. CTP Synthase (Glutamine) (CTPS2), EC 6.3.4.2
   ATP + L-glutamine + H2O + UTP => ADP + CTP + L-glutamate + 2 H+ + phosphate  (cytosol)
   Genes: 903937.3.2829_19.peg
   Rhea 26429; KEGG R00573; MetaNetX MNXR96945

5. dihydoorotic acid dehydrogenase (quinone8) (DHORD2), EC 1.3.5.2
   (S)-dihydroorotate + Ubiquinone-8 => Orotate + Ubiquinol-8  (cytosol)
   Genes: 903937.3.3234_12.peg
   MetaNetX MNXR68704

6. Orotidine-5-phosphate pyrophosphate phosphoribosyltransferase (OROTPT), EC 2.4.2.10
   Orotate + 5-Phospho-alpha-D-ribose 1-diphosphate => Orotidine 5-phosphate + Diphosphate  (cytosol)
   Genes: 903937.3.1766_13.peg
   MetaNetX MNXR69599

7. Orotidine-5-Phosphate Decarboxylase (OMPDC), EC 4.1.1.23
   H+ + Orotidine 5-phosphate => CO2 + UMP  (cytosol)
   Genes: 903937.3.1151_14.peg
   Rhea 11599; KEGG R00965; MetaNetX MNXR102190

8. dihydroorotic acid (menaquinone-8) (DHORD5), EC 1.3.5.2
   (S)-dihydroorotate + Menaquinone 8 => Menaquinol 8 + Orotate  (cytosol)
   Genes: 903937.3.3234_12.peg
   MetaNetX MNXR26702

9. yUMP synthetase (YUMPS), EC 4.2.1.70
   alpha-D-Ribose 5-phosphate + uracil <=> H2O + Pseudouridine 5-phosphate  (cytosol)
   Genes: (ACINAA014_RS12425 and (ACINAA014_RS04990 or ACINAA014_RS14115)) or (ACINAA014_RS04890 and ACINAA014_RS08190 and unknown gene and ACINAA014_RS08045 and unknown gene and (ACINAA014_RS17875 or ACINAA014_RS21350))
   MetaNetX MNXR70083